One subsystem of P1_C10 (Mvgnu/glyclact), a genome-scale metabolic model of an organism or community that the file does not name: 3 reactions and 2 genes.
The model file names no subsystems; reactions are grouped by the subsystem or pathway that their identifiers have in BiGG, VMH, KEGG or MetaCyc, so a group may be only a fragment of its pathway.

- Glycine + H+ + Succinyl-CoA <-> 5-Amino-4-oxopentanoate + CO2 + Coenzyme A in the cytosol. ALAS, no gene assigned.
- L-2,4-Diaminobutanoate + 2-Oxoglutarate + H+ -> L-Aspartate 4-semialdehyde + L-Glutamate in the cytosol. DABAAT (EC 2.6.1.76), encoded by NLLLEJLF_00407. Rhea 11160, 11161; KEGG R06977; MetaNetX MNXR97074.
- L-Serine <-> D-Serine in the cytosol. Serine racemase (EC 5.1.1.10, 5.1.1.18), encoded by NLLLEJLF_01060. Rhea 10980, 10981; KEGG R00589; MetaNetX MNXR104348.

Subsystem: Glycine, serine and threonine metabolism